One subsystem of Path2Models BMID000000140500, a genome-scale metabolic model of Bacillus cereus var. anthracis (strain CI): 19 reactions and 39 genes.
The model assigns no subsystems; reactions are grouped by the KEGG pathway of their KEGG reaction, so a group may be only a fragment of its pathway. Arrows are two-way because the pipeline did not curate directions.

1. ATP:L-aspartate 4-phosphotransferase, EC 2.7.2.4
   ATP + L-aspartate(1-) <-> 4-phosphonato-L-aspartic acid(2-) + ADP  (intracellular)
   Genes: BACI_c18030 or BACI_c37510 or MetaCyc_GHO7_1763_MONOMER or MetaCyc_GHO7_3682_MONOMER

2. L-Aspartate-4-semialdehyde:NADP+ oxidoreductase (phosphorylating), EC 1.2.1.11
   H(+) + 4-phosphonato-L-aspartic acid(2-) + NADPH <-> L-aspartate 4-semialdehyde + NADP(+) + phosphate  (intracellular)
   Genes: BACI_c23780 or BACI_c37520 or MetaCyc_GHO7_2324_MONOMER or MetaCyc_GHO7_3683_MONOMER

3. L-Homoserine:NAD+ oxidoreductase, EC 1.1.1.3
   H(+) + NADH(2-) + L-aspartate 4-semialdehyde <-> L-homoserine zwitterion + NAD(+)  (intracellular)
   Genes: BACI_c19420 or BACI_c25870 or BACI_c53990

4. L-homoserine:NADP+ oxidoreductase, EC 1.1.1.3
   H(+) + L-aspartate 4-semialdehyde + NADPH <-> L-homoserine zwitterion + NADP(+)  (intracellular)
   Genes: BACI_c19420 or BACI_c25870 or BACI_c53990 or MetaCyc_GHO7_1895_MONOMER or MetaCyc_GHO7_2532_MONOMER or MetaCyc_GHO7_5293_MONOMER

5. 2,3,4,5-Tetrahydrodipicolinate:NADP+ oxidoreductase, EC 1.3.1.26
   H(+) + NADPH + (S)-2,3-dihydrodipicolinate <-> (S)-2,3,4,5-tetrahydrodipicolinate(2-) + NADP(+)  (intracellular)
   Genes: BACI_c15750

6. LysW-gamma-L-alpha-aminoadipate 6-semialdehyde:NADP+ 6-oxidoreductase (phosphorylating), EC 1.2.1.-
   H(+) + LysW-gamma-L-alpha-aminoadipyl 6-phosphate + NADPH <-> 2 H(+) + LysW-gamma-L-alpha-aminoadipate 6-semialdehyde + NADP(+) + phosphate  (intracellular)
   Genes: BACI_c07080

7. 2,3,4,5-Tetrahydrodipicolinate:NAD+ oxidoreductase, EC 1.3.1.26
   H(+) + NADH(2-) + (S)-2,3-dihydrodipicolinate <-> (S)-2,3,4,5-tetrahydrodipicolinate(2-) + NAD(+)  (intracellular)
   Genes: BACI_c15750

8. Acetyl-CoA:L-2,3,4,5-tetrahydrodipicolinate N2-acetyltransferase, EC 2.3.1.89
   H2O + acetyl-CoA(4-) + (S)-2,3,4,5-tetrahydrodipicolinate(2-) <-> CoA + (S)-2-acetamido-6-oxopimelate(2-)  (intracellular)
   Genes: BACI_c39380

9. R04467, EC 2.6.1.-
   (S)-2-acetamido-6-oxopimelate(2-) + L-glutamate <-> N-acetyl-LL-2,6-diaminopimelate(1-) + 2-oxoglutarate  (intracellular)
   Genes: BACI_c39680

10. N-Succinyl-L-2,6-diaminoheptanedioate:2-oxoglutarate amino-transferase, EC 2.6.1.17
   L-2-succinylamino-6-oxoheptanedioate(3-) + L-glutamate <-> N-(3-carboxylatopropionyl)-LL-2,6-diaminopimelate(2-) + 2-oxoglutarate  (intracellular)
   Genes: MetaCyc_GHO7_4018_MONOMER

11. N-Succinyl-LL-2,6-diaminoheptanedioate amidohydrolase, EC 3.5.1.18
   succinate(2-) + (2S,6S)-2,6-diaminopimelic acid dizwitterion <-> N-(3-carboxylatopropionyl)-LL-2,6-diaminopimelate(2-) + H2O  (intracellular)
   Genes: BACI_c47010 or MetaCyc_GHO7_2208_MONOMER

12. N6-Acetyl-LL-2,6-diaminoheptanedioate amidohydrolase, EC 3.5.1.47
   acetate + (2S,6S)-2,6-diaminopimelic acid dizwitterion <-> N-acetyl-LL-2,6-diaminopimelate(1-) + H2O  (intracellular)
   Genes: BACI_c39370

13. R04336, EC 3.5.99.-
   H(+) + H2O + (S)-2,3,4,5-tetrahydrodipicolinate(2-) <-> (S)-2-amino-6-oxopimelate  (intracellular)

14. L-aspartate-4-semialdehyde hydro-lyase [adding pyruvate and cyclizing; (2S,4S)-4-hydroxy-2,3,4,5-tetrahydrodipicolinate-forming], EC 4.3.3.-, 4.3.3.7
   pyruvate + L-aspartate 4-semialdehyde <-> H(+) + H2O + (4S)-4-hydroxy-2,3,4,5-tetrahydro-(2S)-dipicolinate  (intracellular)
   Genes: BACI_c27970 or BACI_c37500 or MetaCyc_GHO7_2738_MONOMER or MetaCyc_GHO7_3681_MONOMER

15. UDP-N-acetylmuramoyl-L-alanyl-D-glutamyl-meso-2,6-diaminoheptanedioate:D-alanyl-D-alanine ligase(ADP-forming), EC 6.3.2.10, 6.3.2.15
   H(+) + UDP-N-acetylmuramoyl-L-alanyl-D-glutamyl-6-carboxy-L-lysyl-D-alanyl-D-alanine + ADP + phosphate <-> UDP-N-acetylmuramoyl-L-alanyl-D-gamma-glutamyl-meso-2,6-diaminoheptanedioate(4-) + ATP + D-alanyl-D-alanine  (intracellular)
   Genes: BACI_c02760 or BACI_c21380 or MetaCyc_GHO7_269_MONOMER or MetaCyc_GHO7_2089_MONOMER

16. UDP-N-acetylmuramoyl-L-alanyl-D-glutamate:(L)-meso-2,6-diaminoheptanedioate gamma-ligase (ADP-forming), EC 6.3.2.13
   H(+) + UDP-N-acetylmuramoyl-L-alanyl-D-gamma-glutamyl-meso-2,6-diaminoheptanedioate(4-) + ADP + phosphate <-> ATP + meso-2,6-diaminopimelic acid dizwitterion + UDP-N-acetylmuramoyl-L-alanyl-D-glutamate(4-)  (intracellular)
   Genes: BACI_c25660 or BACI_c38700 or MetaCyc_GHO7_2512_MONOMER or MetaCyc_GHO7_3797_MONOMER

17. LL-2,6-Diaminoheptanedioate 2-epimerase, EC 5.1.1.7
   (2S,6S)-2,6-diaminopimelic acid dizwitterion <-> meso-2,6-diaminopimelic acid dizwitterion  (intracellular)
   Genes: BACI_c49440 or MetaCyc_GHO7_4846_MONOMER

18. meso-2,6-diaminoheptanedioate carboxy-lyase (L-lysine-forming), EC 4.1.1.20
   H(+) + meso-2,6-diaminopimelic acid dizwitterion <-> CO(2) + L-lysinium(1+)  (intracellular)
   Genes: BACI_c14590 or MetaCyc_GHO7_1428_MONOMER

19. 2-Hydroxybutane-1,2,4-tricarboxylate hydro-lyase, EC 4.2.1.114, 4.2.1.36, 4.2.1.79
   H2O + but-1-ene-1,2,4-tricarboxylate <-> (2R)-homocitrate  (intracellular)
   Genes: BACI_c35610

Subsystem: Lysine biosynthesis